AGORA2 Escherichia coli KTE72, a genome-scale metabolic model of Escherichia coli KTE72: subsystems with one or two reactions

Toluene degradation
1. (3S)-3-Hydroxyacyl-CoA:NAD+ oxidoreductase
   (Hydroxymethylphenyl)succinyl-CoA + Nicotinamide adenine dinucleotide <=> Benzoylsuccinyl-CoA + proton + Nicotinamide adenine dinucleotide - reduced  (cytosol)
   Genes: A1UG_RS08975 or A1UG_RS00645
2. 4-Carboxymethyl-4-methylbut-2-en-1,4-olide methylmutase
   4-Methylmuconolactone <=> 3-Methylmuconolactone  (cytosol)
   Genes: WP_001298348.1

Carbon fixation pathways in prokaryotes
1. 3-Hydroxypropionyl-CoA hydro-lyase
   3-hydroxypropanoyl-CoA(4-) <=> Water + acryloyl-CoA(4-)  (cytosol)
   Genes: (A1UG_RS00645 or WP_001519183.1 or A1UG_RS08975) or (A1UG_RS11990 or WP_001069452.1)

Glycine, serine and threonine metabolism
1. 2-Aminobut-2-enoate aminohydrolase (spontaneous)
   2-Aminobut-2-enoate + Water <=> 2-Oxobutanoate + Ammonium  (cytosol)
   Genes: A1UG_RS11665

Ether lipid metabolism
1. Acyl-CoA:1-O-alk-1-enyl-glycero-3-phosphocholine 2-O-acyltransferase
   Acyl coenzyme A + 1-Alkenylglycerophosphocholine <=> Choline plasmalogen + Coenzyme A + proton  (cytosol)
   Genes: WP_001213847.1

Atrazine degradation
1. biuret amidohydrolase
   Biuret + Water <=> Allophanate + Ammonium  (cytosol)
   Genes: WP_000114984.1 or A1UG_RS03530
2. Biuret amidohydrolase
   Biuret + Water + proton <=> Carbon dioxide + Ammonium + Urea  (cytosol)
   Genes: WP_000114984.1 or A1UG_RS03530

Transport, extracellular
1. Benzamide diffusion extracellular to periplasm
   Benzamide [extracellular space] <=> Benzamide [periplasm]

C5-branched dibasic acid metabolism
1. (3S)-citryl-CoA oxaloacetate-lyase (acetyl-CoA-forming)
   (3S)-Citryl-CoA <=> Acetyl-CoA + proton + Oxaloacetate  (cytosol)
   Genes: WP_000478690.1 or A1UG_RS15460

Oxidative phosphorylation
1. Cytochrome c peroxidase, EC 1.11.1.5
   2 Ferrocytochrome C + Hydrogen peroxide + 2 proton => 2 Ferricytochrome c + 2 Water  (cytosol)
   Genes: WP_000784837.1
2. Inorganic Diphosphatase, EC 3.6.1.1
   Water + Diphosphate => proton + 2 hydrogenphosphate  (cytosol)
   Genes: A1UG_RS21265 or WP_000055070.1

Biosynthesis of siderophore group nonribosomal peptides
1. isochorismatase, EC 3.3.2.1
   Water + Isochorismate => 2,3-Dihydro-2,3-dihydroxybenzoate + Pyruvate  (cytosol)
   Genes: A1UG_RS18225 or (WP_000997102.1 or A1UG_RS00755)
2. 2,3-dihydro-2,3-dihydroxybenzoate dehydrogenase, EC 1.3.1.28
   2,3-Dihydro-2,3-dihydroxybenzoate + Nicotinamide adenine dinucleotide <=> 2,3-Dihydroxybenzoate + proton + Nicotinamide adenine dinucleotide - reduced  (cytosol)
   Genes: A1UG_RS18220

Nicotine degradation
1. 2,3-Dimethylmalate pyruvate-lyase
   2,3-Dimethylmalate <=> Propionate + Pyruvate  (cytosol)
   Genes: WP_000639997.1

Diterpenoid biosynthesis
1. (Gibberellin-9),2-oxoglutarate:oxygen oxidoreductase (3beta-hydroxylating)
   2-Oxoglutarate + Gibberellin A9 + O2 <=> Carbon dioxide + Gibberellin A4 + Succinate  (cytosol)
   Genes: WP_000004064.1
2. (Gibberellin-20),2-oxoglutarate:oxygen oxidoreductase (3beta-hydroxylating)
   2-Oxoglutarate + Gibberellin 20 + O2 => Carbon dioxide + Gibberellin 1 + Succinate  (cytosol)
   Genes: WP_000004064.1

Heparan sulfate degradation
1. B-galactosidase (Lactulose)
   Water + Lactulose => D-Fructose + D-Galactose  (cytosol)
   Genes: 1182679.3.449_12.peg

tRNA Charging
1. glutamyl-tRNA reductase, EC 1.2.1.70
   L-Glutamyl-tRNA(Glu) + proton + Nicotinamide adenine dinucleotide phosphate - reduced => L-Glutamate 1-semialdehyde + Nicotinamide adenine dinucleotide phosphate + tRNA (Glu)  (cytosol)
   Genes: A1UG_RS14705 or WP_001313766.1
2. Glutamyl-tRNA synthetase, EC 6.1.1.17
   ATP + L-glutamate + tRNA (Glu) => AMP + L-Glutamyl-tRNA(Glu) + Diphosphate  (cytosol)
   Genes: A1UG_RS08775

Glycosphingolipid metabolism
1. Beta-Galactosidase, EC 3.2.1.23
   gibberellin A1(1-) + Water => GA2 + D-Galactose  (cytosol)
   Genes: A1UG_RS19220

Arachidonic acid metabolism
1. Glutathione Peroxidase, EC 1.11.1.9
   5(S)-HPETE(1-) + 2 Reduced glutathione => 5(S)-HETE + Oxidized glutathione + Water  (cytosol)
   Genes: A1UG_RS12630 or WP_001154183.1

Bile acid synthesis
1. Propanoyl Coenzyme A C-Acyltransferase cytosolic
   3a,7a-Dihydroxy-5b-24-oxocholestanoyl-CoA + Coenzyme A => chenodeoxycholoyl coenzyme a + Propanoyl-CoA  (cytosol)
   Genes: WP_001350210.1 or A1UG_RS19230
2. Alcohol Dehydrogenase Bile Acid Biosynthesis
   Nicotinamide adenine dinucleotide + 5beta-cholestane-3alpha,7alpha,26-triol <=> proton + Nicotinamide adenine dinucleotide - reduced + 3alpha,7alpha-dihydroxy-5beta-cholestan-26-al  (cytosol)
   Genes: A1UG_RS17850 or WP_001058819.1 or A1UG_RS01995 or WP_001519241.1 or WP_000234751.1 or A1UG_RS19280 or WP_000737378.1 or A1UG_RS21065 or A1UG_RS13690 or A1UG_RS00490 or A1UG_RS14560

Histone phosphorylation
1. [Protein]-L-serine epimerase
   Protein serine <=> [Protein]-D-serine  (cytosol)
   Genes: A1UG_RS00015 or WP_001312258.1
2. ATP:protein-L-histidine N(pi)-phosphotransferase
   ATP + Protein histidine => ADP + proton + Protein N-pros-phosphohistidine  (cytosol)
   Genes: A1UG_RS09420 or WP_000095707.1 or A1UG_RS04345

Limonene and pinene degradation
1. cis-2-Methyl-5-isopropylhexa-2,5-dienal dehydrogenase
   cis-2-Methyl-5-isopropylhexa-2,5-dienal + Water + Nicotinamide adenine dinucleotide <=> cis-2-Methyl-5-isopropylhexa-2,5-dienoic acid + 2 proton + Nicotinamide adenine dinucleotide - reduced  (cytosol)
   Genes: WP_001289178.1 or A1UG_RS02780 or WP_000799949.1
2. trans-2-Methyl-5-isopropylhexa-2,5-dienal dehydrogenase
   Water + Nicotinamide adenine dinucleotide + trans-2-Methyl-5-isopropylhexa-2,5-dienal <=> 2 proton + Nicotinamide adenine dinucleotide - reduced + trans-2-Methyl-5-isopropylhexa-2,5-dienoic acid  (cytosol)
   Genes: WP_000799949.1 or WP_001289178.1 or A1UG_RS02780

Naphthalene degradation
1. Spore photoproduct lyase (EC 4.1.99.-)
   2-Methylnaphthalene + Fumarate => Naphthyl-2-methyl-succinic acid  (cytosol)
   Genes: WP_001076989.1
2. Acetyl-CoA:acetoacetyl-CoA transferase, alpha subunit (EC 2.8.3.8), EC 2.8.3.-
   Naphthyl-2-methyl-succinic acid + Succinyl-CoA <=> Naphthyl-2-methyl-succinyl-CoA + Succinate  (cytosol)
   Genes: (A1UG_RS09770 or A1UG_RS12715) and (A1UG_RS12715 or A1UG_RS09775)

D-Arginine and D-ornithine metabolism
1. Ornithine racemase
   Ornithine <=> D-ornithinium(1+)  (cytosol)
   Genes: A1UG_RS00645 or A1UG_RS08975

Cyanoamino acid metabolism
1. (Z)-phenylacetaldehyde-oxime hydro-lyase
   (Z)-Phenylacetaldehyde oxime <=> Benzyl cyanide + Water  (cytosol)
   Genes: A1UG_RS22220 or A1UG_RS14825

CoA catabolism
1. (R)-Pantetheine Amidohydrolase, EC 3.5.1.92
   Water + pantetheine => cysteaminium + (R)-Pantothenate  (cytosol)
   Genes: WP_000368525.1 or A1UG_RS12480
2. ATP:Pantothenate 4-Phosphotransferase, EC 2.7.1.33
   N-[(R)-pantothenoyl]-L-cysteinate + ATP <=> N-((R)-4-Phosphopantothenoyl)-L-cysteine + ADP + proton  (cytosol)
   Genes: A1UG_RS22905

Lipoate metabolism
1. RE1944, EC 2.3.1.65
   ATP + Lipoate <=> lipoyl-AMP(1-) + Diphosphate  (cytosol)
   Genes: A1UG_RS24010 or A1UG_RS24005

Phosphatidylinositol phosphate metabolism
1. RE3270C
   Water + 1-phosphatidyl-1D-myo-inositol 3-phosphate(3-) <=> 1-phosphatidyl-1D-myo-inositol(1-) + hydrogenphosphate  (cytosol)
   Genes: WP_000106820.1

Isoquinoline alkaloid biosynthesis
1. (R)-reticuline:NADP+ oxidoreductase
   1,2-Dehydroreticulinium + Nicotinamide adenine dinucleotide phosphate - reduced <=> Nicotinamide adenine dinucleotide phosphate + (R)-Reticuline  (cytosol)
   Genes: A1UG_RS02405
2. S-Adenosyl-L-methionine:unsaturated-phospholipid methyltransferase
   S-Adenosyl-L-methionine + Phospholipid olefinic fatty acid <=> S-Adenosyl-L-homocysteine + proton + Phospholipid methylene fatty acid  (cytosol)
   Genes: A1UG_RS00700

Carbon fixation in photosynthetic organisms
1. Sedoheptulose 1,7-bisphosphate 1-phosphohydrolase
   Water + Sedoheptulose 1,7-bisphosphate => hydrogenphosphate + Sedoheptulose 7-phosphate  (cytosol)
   Genes: A1UG_RS10745